Glycolysis / Gluconeogenesis in Methylovorus sp. (strain SIP3-4)
Subsystem of Path2Models BMID000000141948, a genome-scale metabolic model of Methylovorus sp. (strain SIP3-4). It holds 42 reactions and 43 genes.
The model assigns no subsystems; reactions are grouped by the KEGG pathway of their KEGG reaction, so a group may be only a fragment of its pathway. Arrows are two-way because the pipeline did not curate directions.

1. D-fructose-1,6-bisphosphate D-glyceraldehyde-3-phosphate-lyase (glycerone-phosphate-forming), EC 4.1.2.13
   D-fructofuranose 1,6-bisphosphate(4-) <=> D-glyceraldehyde 3-phosphate + glycerone phosphate  (intracellular)
   Genes: Msip34_0487 or MetaCyc_GHXQ_501_MONOMER

2. D-glyceraldehyde-3-phosphate:NAD+ oxidoreductase (phosphorylating), EC 1.2.1.12, 1.2.1.13, 1.2.1.59
   H(+) + NADH(2-) + 3-phosphonato-D-glyceroyl phosphate(4-) <=> D-glyceraldehyde 3-phosphate + NAD(+) + phosphate  (intracellular)
   Genes: Msip34_0484 or MetaCyc_GHXQ_498_MONOMER or MetaCyc_GHXQ_650_MONOMER

3. D-glyceraldehyde-3-phosphate aldose-ketose-isomerase, EC 5.3.1.1
   glycerone phosphate <=> D-glyceraldehyde 3-phosphate  (intracellular)
   Genes: Msip34_0669 or MetaCyc_GHXQ_689_MONOMER

4. D-glyceraldehyde-3-phosphate:NADP+ oxidoreductase (phosphorylating), EC 1.2.1.13, 1.2.1.59
   H(+) + 3-phosphonato-D-glyceroyl phosphate(4-) + NADPH <=> NADP(+) + D-glyceraldehyde 3-phosphate + phosphate  (intracellular)
   Genes: Msip34_0484 or MetaCyc_GHXQ_498_MONOMER

5. D-glyceraldehyde-3-phosphate:ferredoxin oxidoreductase, EC 1.2.7.5, 1.2.7.6
   2 H(+) + 3-phospho-D-glycerate + 2 reduced ferredoxin <=> 2 oxidized ferredoxin + H2O + D-glyceraldehyde 3-phosphate  (intracellular)

6. D-glyceraldehyde 3-phosphate:NADP+ oxidoreductase, EC 1.2.1.9
   H2O + NADP(+) + D-glyceraldehyde 3-phosphate <=> 2 H(+) + 3-phospho-D-glycerate + NADPH  (intracellular)
   Genes: MetaCyc_GHXQ_498_MONOMER

7. 2-Phospho-D-glycerate 2,3-phosphomutase, EC 5.4.2.1, 5.4.2.4
   3-phospho-D-glycerate <=> 2-phospho-D-glycerate  (intracellular)
   Genes: Msip34_0551 or MetaCyc_GHXQ_565_MONOMER

8. 2-phospho-D-glycerate hydro-lyase (phosphoenolpyruvate-forming), EC 4.2.1.11
   H2O + phosphoenolpyruvate <=> 2-phospho-D-glycerate  (intracellular)
   Genes: Msip34_0859 or MetaCyc_GHXQ_884_MONOMER

9. ATP:3-phospho-D-glycerate 1-phosphotransferase, EC 2.7.2.3
   3-phosphonato-D-glyceroyl phosphate(4-) + ADP <=> 3-phospho-D-glycerate + ATP  (intracellular)
   Genes: Msip34_0485 or MetaCyc_GHXQ_499_MONOMER

10. pyruvate:ferredoxin 2-oxidoreductase (CoA-acetylating), EC 1.2.7.-, 1.2.7.1
   H(+) + CO(2) + reduced ferredoxin + acetyl-CoA(4-) <=> CoA + oxidized ferredoxin + pyruvate  (intracellular)
   Genes: Msip34_0657 or Msip34_0658 or Msip34_0659

11. pyruvate:thiamin diphosphate acetaldehydetransferase (decarboxylating), EC 1.2.4.1, 2.2.1.6, 4.1.1.1
   H(+) + H(+) + pyruvate + Thiamine diphosphate <=> CO(2) + 2-Hydroxyethyl-ThPP  (intracellular)
   Genes: Msip34_0659 or Msip34_0608 or Msip34_0609 or Msip34_0657 or Msip34_0658 or MetaCyc_GHXQ_679_MONOMER

12. R03270, EC 1.2.4.1
   H(+) + [Dihydrolipoyllysine-residue acetyltransferase] S-acetyldihydrolipoyllysine + Thiamine diphosphate <=> 2-Hydroxyethyl-ThPP + Enzyme N6-(lipoyl)lysine  (intracellular)
   Genes: Msip34_0659 or Msip34_0657 or Msip34_0658

13. enzyme N6-(dihydrolipoyl)lysine:NAD+ oxidoreductase, EC 1.8.1.4
   H(+) + NADH(2-) + Enzyme N6-(lipoyl)lysine <=> dihydrolipoylprotein + NAD(+)  (intracellular)
   Genes: Msip34_0657 or Msip34_0658 or Msip34_0659

14. acetyl-CoA:enzyme N6-(dihydrolipoyl)lysine S-acetyltransferase, EC 2.3.1.12
   dihydrolipoylprotein + acetyl-CoA(4-) <=> CoA + [Dihydrolipoyllysine-residue acetyltransferase] S-acetyldihydrolipoyllysine  (intracellular)
   Genes: Msip34_0658 or Msip34_0657 or Msip34_0659

15. Acetaldehyde:NAD+ oxidoreductase, EC 1.17.1.4, 1.2.1.18, 1.2.1.19, 1.2.1.21, 1.2.1.22, 1.2.1.24, 1.2.1.28, 1.2.1.3, 1.2.1.31, 1.2.1.32, 1.2.1.36, 1.2.1.39, 1.2.1.41, 1.2.1.46, 1.2.1.47, 1.2.1.48, 1.2.1.5, 1.2.1.69, 1.2.1.8, 1.5.1.12
   H2O + acetaldehyde + NAD(+) <=> 2 H(+) + NADH(2-) + acetate  (intracellular)
   Genes: Msip34_1176 or MetaCyc_GHXQ_120_MONOMER or MetaCyc_GHXQ_1350_MONOMER

16. Acetate:CoA ligase (AMP-forming), EC 6.2.1.1
   diphosphate(3-) + AMP + acetyl-CoA(4-) <=> CoA + acetate + ATP  (intracellular)
   Genes: Msip34_1577 or MetaCyc_GHXQ_1617_MONOMER

17. Acetaldehyde:NADP+ oxidoreductase, EC 1.2.1.3, 1.2.1.4, 1.2.1.5
   H2O + NADP(+) + acetaldehyde <=> 2 H(+) + acetate + NADPH  (intracellular)
   Genes: Msip34_1176

18. Acetate:CoA ligase (ADP-forming), EC 6.2.1.13
   CoA + acetate + ATP <=> acetyl-CoA(4-) + ADP + phosphate  (intracellular)
   Genes: Msip34_1577 or MetaCyc_GHXQ_1617_MONOMER

19. ethanol:NAD+ oxidoreductase, EC 1.1.1.1, 1.1.1.6, 1.1.1.71, 1.1.1.78
   H(+) + NADH(2-) + acetaldehyde <=> ethanol + NAD(+)  (intracellular)
   Genes: Msip34_0734 or Msip34_0737

20. ethanol:cytochrome c oxidoreductase, EC 1.1.2.7
   2 H(+) + 2 a reduced cytochrome cL + acetaldehyde <=> ethanol + 2 Cytochrome cL  (intracellular)
   Genes: Msip34_0734 or Msip34_0737

21. Ethanol:NADP+ oxidoreductase, EC 1.1.1.1, 1.1.1.184, 1.1.1.191, 1.1.1.2, 1.1.1.21, 1.1.1.215, 1.1.1.263, 1.1.1.265, 1.1.1.283, 1.1.1.71, 1.1.1.72, 1.1.1.79, 1.1.1.91
   H(+) + NADPH + acetaldehyde <=> ethanol + NADP(+)  (intracellular)
   Genes: Msip34_0734 or Msip34_0737

22. ethanol:cytochrome c oxidoreductase, EC 1.1.2.8
   2 H(+) + 2 ferrocytochrome c + acetaldehyde <=> 2 ferricytochrome c + ethanol  (intracellular)
   Genes: Msip34_0734 or Msip34_0737

23. (S)-Lactate:NAD+ oxidoreductase, EC 1.1.1.27
   H(+) + NADH(2-) + pyruvate <=> (S)-lactate + NAD(+)  (intracellular)

24. ATP:oxaloacetate carboxy-lyase (transphosphorylating;phosphoenolpyruvate-forming), EC 4.1.1.49
   CO(2) + ADP + phosphoenolpyruvate <=> ATP + oxaloacetate  (intracellular)
   Genes: Msip34_1435

25. GTP:oxaloacetate carboxy-lyase (adding GTP;phosphoenolpyruvate-forming), EC 4.1.1.32
   H(+) + oxaloacetate + GTP <=> CO(2) + GDP(2-) + phosphoenolpyruvate  (intracellular)
   Genes: Msip34_1435

26. ITP:oxaloacetate carboxy-lyase (adding ITP; phosphoenolpyruvate-forming), EC 4.1.1.32, 4.1.1.49
   H(+) + CO(2) + phosphoenolpyruvate + IDP <=> ITP(3-) + oxaloacetate  (intracellular)
   Genes: Msip34_1435

27. ATP:pyruvate 2-O-phosphotransferase, EC 2.7.1.40
   pyruvate + ATP <=> H(+) + ADP + phosphoenolpyruvate  (intracellular)
   Genes: Msip34_0486 or Msip34_1720 or Msip34_2218 or MetaCyc_GHXQ_500_MONOMER

28. D-Fructose-1,6-bisphosphate 1-phosphohydrolase, EC 3.1.3.11
   H2O + D-fructofuranose 1,6-bisphosphate(4-) <=> beta-D-fructofuranose 6-phosphate(2-) + phosphate  (intracellular)
   Genes: Msip34_2179 or MetaCyc_GHXQ_2225_MONOMER

29. alpha-D-Glucose 6-phosphate ketol-isomerase, EC 5.3.1.9
   beta-D-fructofuranose 6-phosphate(2-) <=> alpha-D-glucose 6-phosphate(2-)  (intracellular)
   Genes: Msip34_1269 or MetaCyc_GHXQ_1303_MONOMER

30. alpha-D-Glucose 1-phosphate 1,6-phosphomutase, EC 5.4.2.10, 5.4.2.2, 5.4.2.5, 5.4.2.6, 5.4.2.8
   alpha-D-glucose 6-phosphate(2-) <=> alpha-D-glucose 1-phosphate(2-)  (intracellular)
   Genes: Msip34_0822 or Msip34_0827 or MetaCyc_GHXQ_847_MONOMER or MetaCyc_GHXQ_852_MONOMER

31. alpha-D-Glucose 6-phosphate ketol-isomerase, EC 5.1.3.15, 5.3.1.9
   alpha-D-glucose 6-phosphate(2-) <=> beta-D-glucose 6-phosphate(2-)  (intracellular)
   Genes: Msip34_1269 or Msip34_0373

32. D-glucose-6-phosphate aldose-ketose-isomerase, EC 5.3.1.9
   beta-D-fructofuranose 6-phosphate(2-) <=> beta-D-glucose 6-phosphate(2-)  (intracellular)
   Genes: Msip34_1269 or MetaCyc_GHXQ_1303_MONOMER

33. ATP:beta-D-glucose 6-phosphotransferase, EC 2.7.1.1, 2.7.1.2
   H(+) + beta-D-glucose 6-phosphate(2-) + ADP <=> beta-D-glucose + ATP  (intracellular)
   Genes: Msip34_1274 or MetaCyc_GHXQ_1308_MONOMER

34. Polyphosphate:D-glucose 6-phosphotransferase, EC 2.7.1.63
   beta-D-glucose + an oligophosphate <=> an oligophosphate + beta-D-glucose 6-phosphate(2-)  (intracellular)
   Genes: Msip34_1274

35. Polyphosphate:D-glucose 6-phosphotransferase, EC 2.7.1.63
   an oligophosphate + alpha-D-glucose <=> an oligophosphate + alpha-D-glucose 6-phosphate(2-)  (intracellular)
   Genes: Msip34_1274

36. ATP:alpha-D-glucose 6-phosphotransferase, EC 2.7.1.1, 2.7.1.2
   H(+) + alpha-D-glucose 6-phosphate(2-) + ADP <=> ATP + alpha-D-glucose  (intracellular)
   Genes: Msip34_1274

37. alpha-D-Glucose 6-phosphate phosphohydrolase, EC 3.1.3.9
   H2O + alpha-D-glucose 6-phosphate(2-) <=> phosphate + alpha-D-glucose  (intracellular)
   Genes: Msip34_1274

38. ADP:D-glucose 6-phosphotransferase, EC 2.7.1.147
   H(+) + AMP + alpha-D-glucose 6-phosphate(2-) <=> ADP + alpha-D-glucose  (intracellular)
   Genes: Msip34_1274

39. D-glucose 1-epimerase, EC 5.1.3.3
   beta-D-glucose <=> alpha-D-glucose  (intracellular)
   Genes: MetaCyc_GHXQ_386_MONOMER

40. ADP:D-glucose 6-phosphotransferase, EC 2.7.1.147
   H(+) + AMP + beta-D-glucose 6-phosphate(2-) <=> beta-D-glucose + ADP  (intracellular)
   Genes: Msip34_1274

41. ATP:D-fructose-6-phosphate 1-phosphotransferase, EC 2.7.1.11
   H(+) + D-fructofuranose 1,6-bisphosphate(4-) + ADP <=> ATP + beta-D-fructofuranose 6-phosphate(2-)  (intracellular)
   Genes: Msip34_2179

42. ADP:D-fructose-6-phosphate 1-phosphotransferase, EC 2.7.1.146
   H(+) + AMP + D-fructofuranose 1,6-bisphosphate(4-) <=> ADP + beta-D-fructofuranose 6-phosphate(2-)  (intracellular)
   Genes: Msip34_2179